# Metabolic pathways - Trabulsiella odontotermitis (part 4 of 9)
KEGG pathway toe01100
Organism: Trabulsiella odontotermitis (Prokaryotes > Bacteria > Enterobacteria > Trabulsiella)
Genes are placed on KEGG's reference pathway by orthology. The organism may not use every step.

ADP-LDmanHep biosynthesis, sedoheptulose-7P => ADP-LDmanHep (module M00064, complete in this genome)
Step 2: D-glycero-beta-D-manno-Heptose 7-phosphate <=> D-glycero-beta-D-manno-Heptose 1,7-bisphosphate. ATP + D-glycero-beta-D-manno-Heptose 7-phosphate <=> ADP + D-glycero-beta-D-manno-Heptose 1,7-bisphosphate (R05646, EC 2.7.1.167). Catalysed by D-beta-D-heptose 7-phosphate kinase / D-beta-D-heptose 1-phosphate adenosyltransferase: hldE (QMG90_03150).
Step 3: D-glycero-beta-D-manno-Heptose 1,7-bisphosphate <=> D-glycero-beta-D-manno-Heptose 1-phosphate. D-glycero-beta-D-manno-Heptose 1,7-bisphosphate + H2O <=> D-glycero-beta-D-manno-Heptose 1-phosphate + Orthophosphate (R05647, EC 3.1.3.82). Catalysed by D-glycero-D-manno-heptose 1,7-bisphosphate phosphatase: gmhB (QMG90_17230).
Step 4: D-glycero-beta-D-manno-Heptose 1-phosphate <=> ADP-D-glycero-beta-D-manno-heptose. ATP + D-glycero-beta-D-manno-Heptose 1-phosphate <=> Diphosphate + ADP-D-glycero-beta-D-manno-heptose (R05644, EC 2.7.7.70). Catalysed by D-beta-D-heptose 7-phosphate kinase / D-beta-D-heptose 1-phosphate adenosyltransferase: hldE.
Step 5: ADP-D-glycero-beta-D-manno-heptose <=> ADP-L-glycero-beta-D-manno-heptose (R05176, EC 5.1.3.20). Catalysed by ADP-L-glycero-D-manno-heptose 6-epimerase: rfaD (QMG90_00430).

NAD biosynthesis, aspartate => quinolinate => NAD (module M00115, complete in this genome)
Step 1: L-Aspartate <=> Iminoaspartate. L-Aspartate + Oxygen <=> Iminoaspartate + Hydrogen peroxide (R00481, EC 1.4.3.16). Catalysed by L-aspartate oxidase: nadB (QMG90_06355).
Step 2: Iminoaspartate <=> Quinolinate. Quinolinate + 2 H2O + Orthophosphate <=> Iminoaspartate + Glycerone phosphate (R04292, EC 2.5.1.72). Catalysed by quinolinate synthase: nadA (QMG90_14685).
Step 3: Quinolinate <=> Nicotinate D-ribonucleotide. Nicotinate D-ribonucleotide + Diphosphate + CO2 <=> Quinolinate + 5-Phospho-alpha-D-ribose 1-diphosphate (R03348, EC 2.4.2.19). Catalysed by nicotinate-nucleotide pyrophosphorylase (carboxylating): nadC (QMG90_17670).
Step 4: Nicotinate D-ribonucleotide <=> Deamino-NAD+. ATP + Nicotinate D-ribonucleotide <=> Diphosphate + Deamino-NAD+ (R03005, EC 2.7.7.1, 2.7.7.18). Catalysed by nicotinate-nucleotide adenylyltransferase: nadD (QMG90_15095); HTH-type transcriptional regulator, transcriptional repressor of NAD biosynthesis genes: nadR (QMG90_18275).
Step 5: Deamino-NAD+ <=> NAD+. ATP + Deamino-NAD+ + Ammonia <=> AMP + Diphosphate + NAD+ (R00189, EC 6.3.1.5). Catalysed by NAD+ synthase: nadE (QMG90_10230).

Pantothenate biosynthesis, valine/L-aspartate => pantothenate (module M00119, complete in this genome)
Step 1: L-Valine <=> 3-Methyl-2-oxobutanoic acid. Reaction R01214 (QMG90_21245), as in step 5 of module M00019.
Step 2: 3-Methyl-2-oxobutanoic acid <=> 2-Dehydropantoate. 5,10-Methylenetetrahydrofolate + 3-Methyl-2-oxobutanoic acid + H2O <=> Tetrahydrofolate + 2-Dehydropantoate (R01226, EC 2.1.2.11). Catalysed by 3-methyl-2-oxobutanoate hydroxymethyltransferase: panB (QMG90_17515).
Step 3: 2-Dehydropantoate <=> (R)-Pantoate. (R)-Pantoate + NADP+ <=> 2-Dehydropantoate + NADPH + H+ (R02472, EC 1.1.1.169). Catalysed by 2-dehydropantoate 2-reductase: QMG90_13595, panE (QMG90_16480).
Step 4: New starting compound: L-Aspartate <=> beta-Alanine. L-Aspartate <=> beta-Alanine + CO2 (R00489, EC 4.1.1.11). Catalysed by aspartate 1-decarboxylase: panD (QMG90_17525).
Step 5: (R)-Pantoate + beta-Alanine <=> Pantothenate. ATP + (R)-Pantoate + beta-Alanine <=> AMP + Diphosphate + Pantothenate (R02473, EC 6.3.2.1). Catalysed by pantoate--beta-alanine ligase: panC (QMG90_17520).

Coenzyme A biosynthesis, pantothenate => CoA (module M00120, complete in this genome)
Step 1: Pantothenate <=> D-4'-Phosphopantothenate. ATP + Pantothenate <=> ADP + D-4'-Phosphopantothenate (R03018, EC 2.7.1.33). Catalysed by type I pantothenate kinase: coaA (QMG90_20830).
Step 2: D-4'-Phosphopantothenate <=> (R)-4'-Phosphopantothenoyl-L-cysteine. CTP + D-4'-Phosphopantothenate + L-Cysteine <=> CMP + Diphosphate + (R)-4'-Phosphopantothenoyl-L-cysteine (R04231, EC 6.3.2.5). Catalysed by phosphopantothenoylcysteine decarboxylase / phosphopantothenate---cysteine ligase: coaBC (QMG90_00340).
Step 3: (R)-4'-Phosphopantothenoyl-L-cysteine <=> Pantetheine 4'-phosphate. (R)-4'-Phosphopantothenoyl-L-cysteine <=> Pantetheine 4'-phosphate + CO2 (R03269, EC 4.1.1.36). Catalysed by phosphopantothenoylcysteine decarboxylase / phosphopantothenate---cysteine ligase: coaBC.
Step 4: Pantetheine 4'-phosphate <=> Dephospho-CoA. ATP + Pantetheine 4'-phosphate <=> Diphosphate + Dephospho-CoA (R03035, EC 2.7.7.3). Catalysed by pantetheine-phosphate adenylyltransferase: coaD (QMG90_00365).
Step 5: Dephospho-CoA <=> CoA. ATP + Dephospho-CoA <=> ADP + CoA (R00130, EC 2.7.1.24). Catalysed by dephospho-CoA kinase: coaE (QMG90_17695).

Biotin biosynthesis, pimeloyl-ACP/CoA => biotin (module M00123, complete in this genome)
Step 1: Pimeloyl-[acyl-carrier protein] <=> 8-Amino-7-oxononanoate. Pimeloyl-[acyl-carrier protein] + L-Alanine <=> 8-Amino-7-oxononanoate + Acyl-carrier protein + CO2 (R10124, EC 2.3.1.47). Catalysed by 8-amino-7-oxononanoate synthase: bioF (QMG90_14545).
Step 2: New starting compound: Pimeloyl-CoA <=> 8-Amino-7-oxononanoate. Pimeloyl-CoA + L-Alanine <=> 8-Amino-7-oxononanoate + CoA + CO2 (R03210, EC 2.3.1.47). Catalysed by 8-amino-7-oxononanoate synthase: bioF.
Step 3: 8-Amino-7-oxononanoate <=> 7,8-Diaminononanoate. S-Adenosyl-L-methionine + 8-Amino-7-oxononanoate <=> S-Adenosyl-4-methylthio-2-oxobutanoate + 7,8-Diaminononanoate (R03231, EC 2.6.1.62). Catalysed by adenosylmethionine---8-amino-7-oxononanoate aminotransferase: bioA (QMG90_14555).
Step 4: 7,8-Diaminononanoate <=> Dethiobiotin. ATP + 7,8-Diaminononanoate + CO2 <=> ADP + Orthophosphate + Dethiobiotin (R03182, EC 6.3.3.3). Catalysed by dethiobiotin synthetase: bioD (QMG90_11375), bioD (QMG90_14535).
Step 5: Dethiobiotin <=> Biotin. Dethiobiotin + Sulfur donor + 2 S-Adenosyl-L-methionine + 2 e- + 2 H+ <=> Biotin + 2 L-Methionine + 2 5'-Deoxyadenosine (R01078, EC 2.8.1.6). Catalysed by biotin synthase: bioB (QMG90_14550).

Homoprotocatechuate degradation, homoprotocatechuate => 2-oxohept-3-enedioate (module M00533, complete in this genome)
Step 1: 3,4-Dihydroxyphenylacetate <=> 2-Hydroxy-5-carboxymethylmuconate semialdehyde. 3,4-Dihydroxyphenylacetate + Oxygen <=> 2-Hydroxy-5-carboxymethylmuconate semialdehyde (R03303, EC 1.13.11.15). Catalysed by 3,4-dihydroxyphenylacetate 2,3-dioxygenase: hpaD (QMG90_18590).
Step 2: 2-Hydroxy-5-carboxymethylmuconate semialdehyde <=> 5-Carboxymethyl-2-hydroxymuconate. 2-Hydroxy-5-carboxymethylmuconate semialdehyde + NAD+ + H2O <=> 5-Carboxymethyl-2-hydroxymuconate + NADH + H+ (R04418, EC 1.2.1.60). Catalysed by 5-carboxymethyl-2-hydroxymuconic-semialdehyde dehydrogenase: hpaE (QMG90_18585).
Step 3: 5-Carboxymethyl-2-hydroxymuconate <=> 5-Carboxy-2-oxohept-3-enedioate (R04379, EC 5.3.3.10). Catalysed by 5-carboxymethyl-2-hydroxymuconate isomerase: QMG90_18595.
Step 4: 5-Carboxy-2-oxohept-3-enedioate <=> 2-Hydroxyhepta-2,4-dienedioate. 5-Carboxy-2-oxohept-3-enedioate <=> 2-Hydroxyhepta-2,4-dienedioate + CO2 (R04380, EC 4.1.1.68). Catalysed by 5-oxopent-3-ene-1,2,5-tricarboxylate decarboxylase / 2-hydroxyhepta-2,4-diene-1,7-dioate isomerase: hpaG (QMG90_18580).
Step 5: 2-Hydroxyhepta-2,4-dienedioate <=> 2-Oxohept-3-enedioate. 2-Oxohept-3-enedioate <=> 2-Hydroxyhepta-2,4-dienedioate (R04134, EC 5.3.3.-). Catalysed by 5-oxopent-3-ene-1,2,5-tricarboxylate decarboxylase / 2-hydroxyhepta-2,4-diene-1,7-dioate isomerase: hpaG.

Ascorbate degradation, ascorbate => D-xylulose-5P (module M00550, complete in this genome)
Step 1: Ascorbate <=> L-Ascorbate 6-phosphate. Protein N(pi)-phospho-L-histidine + Ascorbate <=> Protein histidine + L-Ascorbate 6-phosphate (R07671, EC 2.7.1.194). Catalysed by ascorbate PTS system EIIA or EIIAB component: QMG90_07510, ulaC (QMG90_19485); ascorbate PTS system EIIB component: QMG90_07515, ulaB (QMG90_19490); ascorbate PTS system EIIC component: QMG90_07520, ulaA (QMG90_19495).
Step 2: L-Ascorbate 6-phosphate <=> 3-Dehydro-L-gulonate 6-phosphate. L-Ascorbate 6-phosphate + H2O <=> 3-Dehydro-L-gulonate 6-phosphate (R07677, EC 3.1.1.-). Catalysed by L-ascorbate 6-phosphate lactonase: ulaG (QMG90_19500).
Step 3: 3-Dehydro-L-gulonate 6-phosphate <=> L-Xylulose 5-phosphate. 3-Dehydro-L-gulonate 6-phosphate + H+ <=> L-Xylulose 5-phosphate + CO2 (R07125, EC 4.1.1.85). Catalysed by 3-dehydro-L-gulonate-6-phosphate decarboxylase: QMG90_19480.
Step 4: L-Xylulose 5-phosphate <=> L-Ribulose 5-phosphate. L-Ribulose 5-phosphate <=> L-Xylulose 5-phosphate (R03244, EC 5.1.3.22). Catalysed by L-ribulose-5-phosphate 3-epimerase: QMG90_19475.
Step 5: L-Ribulose 5-phosphate <=> D-Xylulose 5-phosphate (R05850, EC 5.1.3.4). Catalysed by L-ribulose-5-phosphate 4-epimerase: araD (QMG90_17895), QMG90_19470.

Galactonate degradation, De Ley-Doudoroff pathway, galactonate => glycerate-3P (module M00552, complete in this genome)
Step 1: D-Galactonate <=> 2-Dehydro-3-deoxy-D-galactonate. D-Galactonate <=> 2-Dehydro-3-deoxy-D-galactonate + H2O (R03033, EC 4.2.1.6). Catalysed by galactonate dehydratase: dgoD (QMG90_00045).
Step 2: 2-Dehydro-3-deoxy-D-galactonate <=> 2-Dehydro-3-deoxy-6-phospho-D-galactonate. ATP + 2-Dehydro-3-deoxy-D-galactonate <=> ADP + 2-Dehydro-3-deoxy-6-phospho-D-galactonate (R03387, EC 2.7.1.58). Catalysed by 2-dehydro-3-deoxygalactonokinase: QMG90_00035.
Step 3: 2-Dehydro-3-deoxy-6-phospho-D-galactonate <=> D-Glyceraldehyde 3-phosphate. 2-Dehydro-3-deoxy-6-phospho-D-galactonate <=> Pyruvate + D-Glyceraldehyde 3-phosphate (R01064, EC 4.1.2.21). Catalysed by 2-dehydro-3-deoxyphosphogalactonate aldolase: QMG90_00040.
Step 4: D-Glyceraldehyde 3-phosphate <=> 3-Phospho-D-glyceroyl phosphate. Reaction R01061 (gapA, gap), as in step 6 of module M00001.
Step 5: 3-Phospho-D-glyceroyl phosphate <=> 3-Phospho-D-glycerate. Reaction R01512 (pgk), as in step 7 of module M00001.

Dissimilatory nitrate reduction, nitrate => ammonia (module M00530, complete in this genome)
Step 1: Nitrate <=> Nitrite. Nitrite + Acceptor + H2O <=> Nitrate + Reduced acceptor (R00798, EC 1.7.99.-). Catalysed by nitrate reductase / nitrite oxidoreductase, alpha subunit: QMG90_12310; nitrate reductase / nitrite oxidoreductase, beta subunit: narH (QMG90_12305); nitrate reductase gamma subunit: narI (QMG90_12295); nitrate reductase (cytochrome): napA (QMG90_07140); nitrate reductase (cytochrome), electron transfer subunit: napB (QMG90_07155). Alternatively: Nitrate + Hydroquinone <=> Nitrite + Quinone + H2O (R09497, EC 1.7.5.1). Catalysed by nitrate reductase / nitrite oxidoreductase, alpha subunit: QMG90_12310; nitrate reductase / nitrite oxidoreductase, beta subunit: narH; nitrate reductase gamma subunit: narI. Alternatively: 2 Ferrocytochrome + Nitrate <=> 2 Ferricytochrome + Nitrite + H2O (R03071, EC 1.9.6.1). Catalysed by nitrate reductase (cytochrome): napA.
Step 2: Nitrite <=> Ammonia. Ammonia + 3 NAD+ + 2 H2O <=> Nitrite + 3 NADH + 3 H+ (R00787, EC 1.7.1.15). Catalysed by nitrite reductase (NADH) large subunit: nirB (QMG90_01460); nitrite reductase (NADH) small subunit: nirD (QMG90_01455). Alternatively: Ammonia + 2 H2O + 6 Ferricytochrome c <=> Nitrite + 6 Ferrocytochrome c + 6 H+ (R05712, EC 1.7.2.2). Catalysed by nitrite reductase (cytochrome c-552): nrfA (QMG90_07210).

Galacturonate degradation, bacteria, galacturonate => pyruvate + glyceraldehyde-3P (module M00631, complete in this genome)
Step 1: D-Galacturonate <=> D-Tagaturonate (R01983, EC 5.3.1.12). Catalysed by glucuronate isomerase: uxaC.
Step 2: D-Tagaturonate <=> D-Altronate. D-Altronate + NAD+ <=> D-Tagaturonate + NADH + H+ (R02555, EC 1.1.1.58). Catalysed by tagaturonate reductase: QMG90_11215.
Step 3: D-Altronate <=> 2-Dehydro-3-deoxy-D-gluconate. D-Altronate <=> 2-Dehydro-3-deoxy-D-gluconate + H2O (R01540, EC 4.2.1.7). Catalysed by altronate hydrolase: QMG90_18735.
Step 4: 2-Dehydro-3-deoxy-D-gluconate <=> 2-Dehydro-3-deoxy-6-phospho-D-gluconate. Reaction R01541 (QMG90_00685, QMG90_00825), as in step 4 of module M00061.
Step 5: 2-Dehydro-3-deoxy-6-phospho-D-gluconate <=> Pyruvate + D-Glyceraldehyde 3-phosphate. Reaction R05605 (QMG90_12860, QMG90_02925), as in step 5 of module M00061.

Arginine succinyltransferase pathway, arginine => glutamate (module M00879, complete in this genome)
Step 1: L-Arginine <=> N2-Succinyl-L-arginine. Succinyl-CoA + L-Arginine <=> CoA + N2-Succinyl-L-arginine (R00832, EC 2.3.1.109). Catalysed by arginine N-succinyltransferase: astA (QMG90_10165).
Step 2: N2-Succinyl-L-arginine <=> N2-Succinyl-L-ornithine. N2-Succinyl-L-arginine + 2 H2O <=> N2-Succinyl-L-ornithine + CO2 + 2 Ammonia (R04189, EC 3.5.3.23). Catalysed by succinylarginine dihydrolase: astB (QMG90_10175).
Step 3: N2-Succinyl-L-ornithine <=> N-Succinyl-L-glutamate 5-semialdehyde. N2-Succinyl-L-ornithine + 2-Oxoglutarate <=> N-Succinyl-L-glutamate 5-semialdehyde + L-Glutamate (R04217, EC 2.6.1.81). Catalysed by succinylornithine aminotransferase: QMG90_10160.
Step 4: N-Succinyl-L-glutamate 5-semialdehyde <=> N-Succinyl-L-glutamate. N-Succinyl-L-glutamate 5-semialdehyde + NAD+ + H2O <=> N-Succinyl-L-glutamate + NADH + H+ (R05049, EC 1.2.1.71). Catalysed by succinylglutamic semialdehyde dehydrogenase: astD (QMG90_10170).
Step 5: N-Succinyl-L-glutamate <=> L-Glutamate. N-Succinyl-L-glutamate + H2O <=> L-Glutamate + Succinate (R00411, EC 3.5.1.96). Catalysed by succinylglutamate desuccinylase: astE (QMG90_10180).

Molybdenum cofactor biosynthesis, GTP => molybdenum cofactor (module M00880, complete in this genome)
Step 1: GTP <=> (8S)-3',8-Cyclo-7,8-dihydroguanosine 5'-triphosphate. GTP + S-Adenosyl-L-methionine + Reduced acceptor <=> (8S)-3',8-Cyclo-7,8-dihydroguanosine 5'-triphosphate + 5'-Deoxyadenosine + L-Methionine + Acceptor (R09394, EC 4.1.99.22). Catalysed by GTP 3',8-cyclase: moaA (QMG90_14505).
Step 2: (8S)-3',8-Cyclo-7,8-dihydroguanosine 5'-triphosphate <=> Precursor Z. (8S)-3',8-Cyclo-7,8-dihydroguanosine 5'-triphosphate + H2O <=> Precursor Z + Diphosphate (R11372, EC 4.6.1.17). Catalysed by cyclic pyranopterin monophosphate synthase: moaC (QMG90_14495).
Step 3: Precursor Z <=> Molybdopterin. Precursor Z + 2 Thiocarboxy-[sulfur-carrier protein] <=> Molybdopterin + 2 Sulfur-carrier protein (R09395, EC 2.8.1.12). Catalysed by molybdopterin synthase catalytic subunit: moaE (QMG90_14485).
Step 4: Molybdopterin <=> Adenylated molybdopterin. ATP + Molybdopterin <=> Diphosphate + Adenylated molybdopterin (R09726, EC 2.7.7.75). Catalysed by molybdopterin adenylyltransferase: moaB (QMG90_14500); molybdopterin adenylyltransferase: mog (QMG90_18170).
Step 5: Adenylated molybdopterin <=> Molybdoenzyme molybdenum cofactor. Adenylated molybdopterin + Molybdate <=> Molybdoenzyme molybdenum cofactor + AMP + H2O (R09735, EC 2.10.1.1). Catalysed by molybdopterin molybdotransferase: moeA (QMG90_14265).

Adenine ribonucleotide biosynthesis, IMP => ADP,ATP (module M00049, complete in this genome)
Step 1: IMP <=> N6-(1,2-Dicarboxyethyl)-AMP. GTP + IMP + L-Aspartate <=> GDP + Orthophosphate + N6-(1,2-Dicarboxyethyl)-AMP (R01135, EC 6.3.4.4). Catalysed by adenylosuccinate synthase: purA (QMG90_19570).
Step 2: N6-(1,2-Dicarboxyethyl)-AMP <=> AMP. N6-(1,2-Dicarboxyethyl)-AMP <=> Fumarate + AMP (R01083, EC 4.3.2.2). Catalysed by adenylosuccinate lyase: purB.
Step 3: AMP <=> ADP. ATP + AMP <=> 2 ADP (R00127, EC 2.7.4.3). Catalysed by adenylate kinase: adk (QMG90_16130).
Step 4: ADP <=> ATP. ATP + NDP <=> ADP + Nucleoside triphosphate (R00331, EC 2.7.4.6). Catalysed by nucleoside-diphosphate kinase: ndk.

Polyamine biosynthesis, arginine => agmatine => putrescine => spermidine (module M00133, complete in this genome)
Step 1: L-Arginine <=> Agmatine. L-Arginine <=> Agmatine + CO2 (R00566, EC 4.1.1.19). Catalysed by arginine decarboxylase: speA (QMG90_04530).
Step 2: Agmatine <=> Putrescine. Agmatine + H2O <=> Putrescine + Urea (R01157, EC 3.5.3.11). Catalysed by agmatinase: speB (QMG90_04535).
Step 3: New starting compound: S-Adenosyl-L-methionine <=> S-Adenosylmethioninamine. S-Adenosyl-L-methionine + H+ <=> S-Adenosylmethioninamine + CO2 (R00178, EC 4.1.1.50). Catalysed by S-adenosylmethionine decarboxylase: speD (QMG90_17580).
Step 4: S-Adenosylmethioninamine + Putrescine <=> Spermidine. S-Adenosylmethioninamine + Putrescine <=> 5'-Methylthioadenosine + Spermidine (R01920, EC 2.5.1.16). Catalysed by spermidine synthase: speE (QMG90_17575).

CMP-KDO biosynthesis, ribulose-5P => CMP-KDO (module M00063, complete in this genome)
Step 1: D-Ribulose 5-phosphate <=> D-Arabinose 5-phosphate. D-Arabinose 5-phosphate <=> D-Ribulose 5-phosphate (R01530, EC 5.3.1.13). Catalysed by arabinose-5-phosphate isomerase: kdsD (QMG90_02310).
Step 2: D-Arabinose 5-phosphate <=> 3-Deoxy-D-manno-octulosonate 8-phosphate. 3-Deoxy-D-manno-octulosonate 8-phosphate + Orthophosphate <=> Phosphoenolpyruvate + D-Arabinose 5-phosphate + H2O (R03254, EC 2.5.1.55). Catalysed by 2-dehydro-3-deoxyphosphooctonate aldolase (KDO 8-P synthase): kdsA (QMG90_12365).
Step 3: 3-Deoxy-D-manno-octulosonate 8-phosphate <=> 3-Deoxy-D-manno-octulosonate. 3-Deoxy-D-manno-octulosonate 8-phosphate + H2O <=> 3-Deoxy-D-manno-octulosonate + Orthophosphate (R03350, EC 3.1.3.45). Catalysed by 3-deoxy-D-manno-octulosonate 8-phosphate phosphatase (KDO 8-P phosphatase): kdsC (QMG90_02305).
Step 4: 3-Deoxy-D-manno-octulosonate <=> CMP-3-deoxy-D-manno-octulosonate. CTP + 3-Deoxy-D-manno-octulosonate <=> Diphosphate + CMP-3-deoxy-D-manno-octulosonate (R03351, EC 2.7.7.38). Catalysed by 3-deoxy-manno-octulosonate cytidylyltransferase (CMP-KDO synthetase): kdsB (QMG90_08760).

Assimilatory sulfate reduction, sulfate => H2S (module M00176, complete in this genome)
Step 1: Sulfate <=> Adenylyl sulfate. ATP + Sulfate <=> Diphosphate + Adenylyl sulfate (R00529, EC 2.7.7.4). Catalysed by sulfate adenylyltransferase subunit 1: cysN (QMG90_05555); sulfate adenylyltransferase subunit 2: cysD (QMG90_05550).
Step 2: Adenylyl sulfate <=> 3'-Phosphoadenylyl sulfate. ATP + Adenylyl sulfate <=> ADP + 3'-Phosphoadenylyl sulfate (R00509, EC 2.7.1.25). Catalysed by adenylylsulfate kinase: cysC (QMG90_05560).
Step 3: 3'-Phosphoadenylyl sulfate <=> Sulfite. Thioredoxin + 3'-Phosphoadenylyl sulfate <=> Thioredoxin disulfide + Sulfite + Adenosine 3',5'-bisphosphate (R02021, EC 1.8.4.8). Catalysed by phosphoadenosine phosphosulfate reductase: cysH (QMG90_05540).
Step 4: Sulfite <=> Hydrogen sulfide. Hydrogen sulfide + 3 NADP+ + 3 H2O <=> Sulfite + 3 NADPH + 3 H+ (R00858, EC 1.8.1.2). Catalysed by sulfite reductase (NADPH) flavoprotein alpha-component: cysJ (QMG90_05530); sulfite reductase (NADPH) hemoprotein beta-component: cysI (QMG90_05535).

Glycine cleavage system (module M00621, complete in this genome)
Step 1: Glycine + Lipoylprotein <=> [Protein]-S8-aminomethyldihydrolipoyllysine + CO2 (R03425, EC 1.4.4.2). Catalysed by glycine cleavage system P protein (glycine dehydrogenase): gcvP (QMG90_04670).
Step 2: [Protein]-S8-aminomethyldihydrolipoyllysine + Tetrahydrofolate <=> Dihydrolipoylprotein + 5,10-Methylenetetrahydrofolate + Ammonia (R04125, EC 2.1.2.10). Catalysed by glycine cleavage system T protein (aminomethyltransferase): gcvT (QMG90_04660).
Step 3: Dihydrolipoylprotein <=> Lipoylprotein. Dihydrolipoylprotein + NAD+ <=> Lipoylprotein + NADH + H+ (R03815, EC 1.8.1.4). Catalysed by dihydrolipoyl dehydrogenase: lpdA.
Step 4: From the substrate of step 2: Glycine + Tetrahydrofolate <=> Ammonia + 5,10-Methylenetetrahydrofolate. Glycine + Tetrahydrofolate + NAD+ <=> 5,10-Methylenetetrahydrofolate + Ammonia + CO2 + NADH + H+ (R01221, EC 1.4.1.27). Catalysed by glycine cleavage system P protein (glycine dehydrogenase): gcvP; dihydrolipoyl dehydrogenase: lpdA; glycine cleavage system T protein (aminomethyltransferase): gcvT; glycine cleavage system H protein: gcvH (QMG90_04665).

Galactose degradation, Leloir pathway, galactose => alpha-D-glucose-1P (module M00632, complete in this genome)
Step 1: D-Galactose <=> alpha-D-Galactose (R10619, EC 5.1.3.3). Catalysed by aldose 1-epimerase: QMG90_05020, galM (QMG90_14655).
Step 2: alpha-D-Galactose <=> alpha-D-Galactose 1-phosphate. ATP + alpha-D-Galactose <=> ADP + alpha-D-Galactose 1-phosphate (R01092, EC 2.7.1.6). Catalysed by galactokinase: galK (QMG90_14650).
Step 3: alpha-D-Galactose 1-phosphate + UDP-glucose <=> UDP-alpha-D-galactose + D-Glucose 1-phosphate. UDP-glucose + alpha-D-Galactose 1-phosphate <=> D-Glucose 1-phosphate + UDP-alpha-D-galactose (R00955, EC 2.7.7.12). Catalysed by UDPglucose--hexose-1-phosphate uridylyltransferase: galT (QMG90_14645).
Step 4: UDP-alpha-D-galactose <=> UDP-glucose. UDP-glucose <=> UDP-alpha-D-galactose (R00291, EC 5.1.3.2). Catalysed by UDP-glucose 4-epimerase: galE (QMG90_14640).

Leucine biosynthesis, 2-oxoisovalerate => 2-oxoisocaproate (module M00432, complete in this genome)
Step 1: 3-Methyl-2-oxobutanoic acid + Acetyl-CoA <=> alpha-Isopropylmalate. alpha-Isopropylmalate + CoA <=> Acetyl-CoA + 3-Methyl-2-oxobutanoic acid + H2O (R01213, EC 2.3.3.13). Catalysed by 2-isopropylmalate synthase: leuA (QMG90_17825).
Step 2: alpha-Isopropylmalate => (2R,3S)-3-Isopropylmalate. alpha-Isopropylmalate <=> 2-Isopropylmaleate + H2O (R03968, EC 4.2.1.33). Catalysed by 3-isopropylmalate/(R)-2-methylmalate dehydratase large subunit: leuC (QMG90_17835); 3-isopropylmalate/(R)-2-methylmalate dehydratase small subunit: leuD (QMG90_17840). Then: (2R,3S)-3-Isopropylmalate <=> 2-Isopropylmaleate + H2O (R04001, EC 4.2.1.33). Catalysed by 3-isopropylmalate/(R)-2-methylmalate dehydratase large subunit: leuC; 3-isopropylmalate/(R)-2-methylmalate dehydratase small subunit: leuD.
Step 3: (2R,3S)-3-Isopropylmalate <=> 4-Methyl-2-oxopentanoate. (2R,3S)-3-Isopropylmalate + NAD+ <=> (2S)-2-Isopropyl-3-oxosuccinate + NADH + H+ (R04426, EC 1.1.1.85). Catalysed by 3-isopropylmalate dehydrogenase: leuB (QMG90_17830). Then: 4-Methyl-2-oxopentanoate + CO2 <=> (2S)-2-Isopropyl-3-oxosuccinate (R01652). Non-enzymatic.

Fatty acid biosynthesis, initiation (module M00082, complete in this genome)
Step 1: Acetyl-CoA <=> Malonyl-CoA. ATP + Acetyl-CoA + HCO3- <=> ADP + Orthophosphate + Malonyl-CoA (R00742, EC 6.4.1.2). Catalysed by acetyl-CoA carboxylase, biotin carboxylase subunit: accC (QMG90_02050); acetyl-CoA carboxylase carboxyl transferase subunit alpha: accA (QMG90_17305); acetyl-CoA carboxylase carboxyl transferase subunit beta: accD (QMG90_07405); acetyl-CoA carboxylase biotin carboxyl carrier protein: accB (QMG90_02055).
Step 2: Malonyl-CoA <=> Malonyl-[acyl-carrier protein]. Malonyl-CoA + Acyl-carrier protein <=> CoA + Malonyl-[acyl-carrier protein] (R01626, EC 2.3.1.39). Catalysed by [acyl-carrier-protein] S-malonyltransferase: fabD (QMG90_09675).
Step 3: From the substrate of step 1: Acetyl-CoA <=> Acetyl-[acyl-carrier protein]. Reaction R01624. No gene is listed for this step.
Step 4: Acetyl-[acyl-carrier protein] + Malonyl-[acyl-carrier protein] <=> Acetoacetyl-[acp]. Reaction R04355 (fabB, QMG90_02710, fabF), as in step 1 of module M00083.
* Alternative to steps 3-4: Acetyl-CoA + Malonyl-[acyl-carrier protein] <=> Acetoacetyl-[acp]. Acetyl-CoA + Malonyl-[acyl-carrier protein] <=> Acetoacetyl-[acp] + CoA + CO2 (R10707, EC 2.3.1.180). Catalysed by 3-oxoacyl-[acyl-carrier-protein] synthase III: QMG90_09670.

Pyruvate oxidation, pyruvate => acetyl-CoA (module M00307, complete in this genome)
Step 1: Pyruvate + Thiamin diphosphate => 2-(alpha-Hydroxyethyl)thiamine diphosphate. Pyruvate + Thiamin diphosphate <=> 2-(alpha-Hydroxyethyl)thiamine diphosphate + CO2 (R00014, EC 1.2.4.1, 2.2.1.6). Catalysed by pyruvate dehydrogenase E1 component: aceE (QMG90_17635); acetolactate synthase I/II/III large subunit: ilvB, ilvI, ilvG; acetolactate synthase I/III small subunit: ilvN; acetolactate synthase II small subunit: ilvM.
Step 2: 2-(alpha-Hydroxyethyl)thiamine diphosphate + Enzyme N6-(lipoyl)lysine <=> [Dihydrolipoyllysine-residue acetyltransferase] S-acetyldihydrolipoyllysine + Thiamin diphosphate (R03270, EC 1.2.4.1). Catalysed by pyruvate dehydrogenase E1 component: aceE.
Step 3: [Dihydrolipoyllysine-residue acetyltransferase] S-acetyldihydrolipoyllysine => Acetyl-CoA + Enzyme N6-(dihydrolipoyl)lysine. Acetyl-CoA + Enzyme N6-(dihydrolipoyl)lysine <=> CoA + [Dihydrolipoyllysine-residue acetyltransferase] S-acetyldihydrolipoyllysine (R02569, EC 2.3.1.12). Catalysed by pyruvate dehydrogenase E2 component (dihydrolipoyllysine-residue acetyltransferase): aceF (QMG90_17630).
* Alternative to steps 1-3: Pyruvate <=> Acetyl-CoA. Pyruvate + CoA + NAD+ <=> Acetyl-CoA + CO2 + NADH + H+ (R00209, EC 1.2.1.104). Catalysed by pyruvate dehydrogenase E1 component: aceE; dihydrolipoyl dehydrogenase: lpdA; pyruvate dehydrogenase E2 component (dihydrolipoyllysine-residue acetyltransferase): aceF. Alternatively: 2 Reduced ferredoxin + Acetyl-CoA + CO2 + 2 H+ <=> 2 Oxidized ferredoxin + Pyruvate + CoA (R01196, EC 1.2.7.1). Catalysed by pyruvate-ferredoxin/flavodoxin oxidoreductase: nifJ (QMG90_10660). Alternatively: Pyruvate + CoA + Oxidized flavodoxin <=> Acetyl-CoA + CO2 + Reduced flavodoxin (R10866, EC 1.2.8.1). Catalysed by pyruvate-ferredoxin/flavodoxin oxidoreductase: nifJ.
Step 4: Enzyme N6-(dihydrolipoyl)lysine <=> Enzyme N6-(lipoyl)lysine. Reaction R07618 (lpdA), as in step 6 of module M00009.

Glycogen biosynthesis, glucose-1P => glycogen/starch (module M00854, complete in this genome)
Step 1: D-Glucose 1-phosphate <=> UDP-glucose. UTP + D-Glucose 1-phosphate <=> Diphosphate + UDP-glucose (R00289, EC 2.7.7.9). Catalysed by UTP--glucose-1-phosphate uridylyltransferase: galU (QMG90_12250), galF (QMG90_13845).
Step 2: UDP-glucose <=> Amylose. Reaction R00292. No gene is listed for this step.
Step 3: From the substrate of step 1: D-Glucose 1-phosphate <=> ADP-glucose. ATP + D-Glucose 1-phosphate <=> Diphosphate + ADP-glucose (R00948, EC 2.7.7.27). Catalysed by glucose-1-phosphate adenylyltransferase: glgC (QMG90_01185).
Step 4: ADP-glucose <=> Amylose. ADP-glucose + Amylose <=> ADP + Amylose (R02421, EC 2.4.1.21). Catalysed by starch synthase: glgA (QMG90_01190).
Step 5: Amylose <=> Starch (R02110, EC 2.4.1.18). Catalysed by 1,4-alpha-glucan branching enzyme: glgB (QMG90_01175).

Guanine ribonucleotide degradation, GMP => Urate (module M00959, complete in this genome)
Step 1: GMP <=> Guanosine. GMP + H2O <=> Guanosine + Orthophosphate (R01227, EC 3.1.3.5, 3.1.3.-). Catalysed by 5'-nucleotidase: nagD; 5'/3'-nucleotidase: surE; 5'-nucleotidase / UDP-sugar diphosphatase: ushA; GMP/IMP 5'-nucleotidase: yrfG.
Step 2: Guanosine <=> Guanine. Guanosine + Orthophosphate <=> Guanine + alpha-D-Ribose 1-phosphate (R02147, EC 2.4.2.1). Catalysed by purine-nucleoside phosphorylase: xapA; purine-nucleoside phosphorylase: deoD; purine-nucleoside/S-methyl-5'-thioadenosine phosphorylase / adenosine deaminase: yfiH; purine/pyrimidine-nucleoside phosphorylase: ppnP.
Step 3: Guanine <=> Xanthine. Guanine + H2O <=> Xanthine + Ammonia (R01676, EC 3.5.4.3). Catalysed by guanine deaminase: guaD (QMG90_02835), QMG90_07115.
Step 4: Xanthine <=> Urate. Reaction R02103 (xdhA, xdhB, xdhC), as in step 7 of module M00958.

Aerobactin biosynthesis, lysine => aerobactin (module M00918, complete in this genome)
Step 1: L-Lysine <=> N6-Hydroxy-L-lysine. L-Lysine + Oxygen + NADPH + H+ <=> N6-Hydroxy-L-lysine + NADP+ + H2O (R00448, EC 1.14.13.59). Catalysed by lysine N6-hydroxylase: QMG90_12575.
Step 2: N6-Hydroxy-L-lysine <=> N6-Acetyl-N6-hydroxy-L-lysine. Acetyl-CoA + N6-Hydroxy-L-lysine <=> CoA + N6-Acetyl-N6-hydroxy-L-lysine (R03168, EC 2.3.1.102). Catalysed by acetyl CoA:N6-hydroxylysine acetyl transferase: QMG90_12565.
Step 3: N6-Acetyl-N6-hydroxy-L-lysine + Citrate <=> N2-Citryl-N6-acetyl-N6-hydroxy-L-lysine. Citrate + N6-Acetyl-N6-hydroxy-L-lysine + ATP <=> N2-Citryl-N6-acetyl-N6-hydroxy-L-lysine + AMP + Diphosphate (R10090, EC 6.3.2.38). Catalysed by N2-citryl-N6-acetyl-N6-hydroxylysine synthase: QMG90_12560.
Step 4: N2-Citryl-N6-acetyl-N6-hydroxy-L-lysine <=> Aerobactin. N2-Citryl-N6-acetyl-N6-hydroxy-L-lysine + N6-Acetyl-N6-hydroxy-L-lysine + ATP <=> Aerobactin + AMP + Diphosphate (R10091, EC 6.3.2.39). Catalysed by aerobactin synthase: iucC (QMG90_12570).

Thiamine salvage pathway, HMP/HET => TMP (module M00899, complete in this genome)
Step 1: 5-(2-Hydroxyethyl)-4-methylthiazole <=> 4-Methyl-5-(2-phosphooxyethyl)thiazole. ATP + 5-(2-Hydroxyethyl)-4-methylthiazole <=> ADP + 4-Methyl-5-(2-phosphooxyethyl)thiazole (R04448, EC 2.7.1.50). Catalysed by hydroxyethylthiazole kinase: thiM (QMG90_14060).
Step 2: New starting compound: 4-Amino-5-hydroxymethyl-2-methylpyrimidine <=> 4-Amino-2-methyl-5-(phosphooxymethyl)pyrimidine. ATP + 4-Amino-5-hydroxymethyl-2-methylpyrimidine <=> ADP + 4-Amino-2-methyl-5-(phosphooxymethyl)pyrimidine (R03471, EC 2.7.1.49). Catalysed by hydroxymethylpyrimidine/phosphomethylpyrimidine kinase: thiD.
Step 3: 4-Amino-2-methyl-5-(phosphooxymethyl)pyrimidine <=> 4-Amino-5-hydroxymethyl-2-methylpyrimidine diphosphate. Reaction R04509 (thiD), as in step 7 of module M00127.
Step 4: 4-Amino-5-hydroxymethyl-2-methylpyrimidine diphosphate + 4-Methyl-5-(2-phosphooxyethyl)thiazole <=> Thiamin monophosphate. 4-Amino-5-hydroxymethyl-2-methylpyrimidine diphosphate + 4-Methyl-5-(2-phosphooxyethyl)thiazole <=> Diphosphate + Thiamin monophosphate (R03223, EC 2.5.1.3). Catalysed by thiamine-phosphate pyrophosphorylase: thiE.

UDP-GalNAcA biosynthesis, UDP-GlcNAc => UDP-GalNAcA (module M01036, complete in this genome)
Step 1: UDP-N-acetyl-alpha-D-glucosamine <=> UDP-N-acetyl-2-amino-2-deoxy-D-glucuronate. UDP-N-acetyl-alpha-D-glucosamine + 2 NAD+ + H2O <=> UDP-N-acetyl-2-amino-2-deoxy-D-glucuronate + 2 NADH + 2 H+ (R00421, EC 1.1.1.136). Catalysed by UDP-N-acetyl-D-glucosamine/UDP-N-acetyl-D-galactosamine dehydrogenase: tviB (QMG90_13840).
Step 2: UDP-N-acetyl-2-amino-2-deoxy-D-glucuronate <=> UDP-N-acetyl-D-galactosaminuronic acid (R08706, EC 5.1.3.45). Catalysed by UDP-N-acetylglucosamine/UDP-N-acetyl-alpha-D-glucosaminouronate 4-epimerase: QMG90_13835.
Step 3: From the substrate of step 1: UDP-N-acetyl-alpha-D-glucosamine <=> UDP-N-acetyl-D-galactosamine (R00418, EC 5.1.3.7). Catalysed by UDP-N-acetylglucosamine/UDP-N-acetyl-alpha-D-glucosaminouronate 4-epimerase: QMG90_13835.
Step 4: UDP-N-acetyl-D-galactosamine <=> UDP-N-acetyl-D-galactosaminuronic acid. UDP-N-acetyl-D-galactosamine + 2 NAD+ + H2O <=> UDP-N-acetyl-D-galactosaminuronic acid + 2 NADH + 2 H+ (R06894, EC 1.1.1.-). Catalysed by UDP-N-acetyl-D-glucosamine/UDP-N-acetyl-D-galactosamine dehydrogenase: tviB.

dTDP-D-Fuc4NAc biosynthesis, Glc-1P => dTDP-D-Fuc4NAc (module M01025, complete in this genome)
Step 1: D-Glucose 1-phosphate <=> dTDP-glucose. dTTP + D-Glucose 1-phosphate <=> Diphosphate + dTDP-glucose (R02328, EC 2.7.7.24). Catalysed by glucose-1-phosphate thymidylyltransferase: rfbA (QMG90_13830), rfbA (QMG90_21160).
Step 2: dTDP-glucose <=> dTDP-4-oxo-6-deoxy-D-glucose. dTDP-glucose <=> dTDP-4-oxo-6-deoxy-D-glucose + H2O (R06513, EC 4.2.1.46). Catalysed by dTDP-glucose 4,6-dehydratase: rffG (QMG90_21165).
Step 3: dTDP-4-oxo-6-deoxy-D-glucose <=> dTDP-4-amino-4,6-dideoxy-D-galactose. dTDP-4-amino-4,6-dideoxy-D-galactose + 2-Oxoglutarate <=> dTDP-4-oxo-6-deoxy-D-glucose + L-Glutamate (R04438, EC 2.6.1.59). Catalysed by dTDP-4-amino-4,6-dideoxygalactose transaminase: rffA (QMG90_21150).
Step 4: dTDP-4-amino-4,6-dideoxy-D-galactose <=> dTDP-4-acetamido-4,6-dideoxy-alpha-D-galactose. Acetyl-CoA + dTDP-4-amino-4,6-dideoxy-D-galactose <=> CoA + dTDP-4-acetamido-4,6-dideoxy-alpha-D-galactose (R10142, EC 2.3.1.210). Catalysed by dTDP-4-amino-4,6-dideoxy-D-galactose acyltransferase: rffC (QMG90_21155).

Serine biosynthesis, glycerate-3P => serine (module M00020, complete in this genome)
Step 1: 3-Phospho-D-glycerate <=> 3-Phosphonooxypyruvate. 3-Phospho-D-glycerate + NAD+ <=> 3-Phosphonooxypyruvate + NADH + H+ (R01513, EC 1.1.1.95). Catalysed by D-3-phosphoglycerate dehydrogenase / 2-oxoglutarate reductase: serA (QMG90_04620).
Step 2: 3-Phosphonooxypyruvate <=> O-Phospho-L-serine. O-Phospho-L-serine + 2-Oxoglutarate <=> 3-Phosphonooxypyruvate + L-Glutamate (R04173, EC 2.6.1.52). Catalysed by phosphoserine aminotransferase: serC.
Step 3: O-Phospho-L-serine <=> L-Serine. O-Phospho-L-serine + H2O <=> L-Serine + Orthophosphate (R00582, EC 3.1.3.3). Catalysed by phosphoserine phosphatase: serB (QMG90_18285).

Phenylalanine biosynthesis, chorismate => phenylpyruvate => phenylalanine (module M00024, complete in this genome)
Step 1: Chorismate <=> Prephenate (R01715, EC 5.4.99.5). Catalysed by chorismate mutase / prephenate dehydratase: pheA (QMG90_06245); chorismate mutase / prephenate dehydrogenase: tyrA (QMG90_06240).
Step 2: Prephenate <=> Phenylpyruvate. Prephenate <=> Phenylpyruvate + H2O + CO2 (R01373, EC 4.2.1.51). Catalysed by chorismate mutase / prephenate dehydratase: pheA.
